S8_minglc_871_04-11-2021 (andreas-wagner-uzh/community-assembly-2022): genome-scale metabolic model of an organism or community that the file does not name
File S8_minglc_871_04-11-2021.xml in the GitHub repository andreas-wagner-uzh/community-assembly-2022.

The model has 2163 reactions, 5616 metabolites and 0 genes. Metabolites by compartment: cytosol 4836, periplasm 447, extracellular space 333.
The model file names no subsystems; reactions are grouped by the subsystem or pathway that their identifiers have in BiGG, VMH, KEGG or MetaCyc, so a group may be only a fragment of its pathway.

Subsystems (reactions, genes):
- Transport: 775, 0
- Reactions with no subsystem: 722, 0
- Exchange and demand reactions: 315, 0
- Tyrosine metabolism: 14, 0
- Arginine and proline metabolism: 13, 0
- Phenylalanine metabolism: 11, 0
- Benzoate degradation: 11, 0
- Cysteine and methionine metabolism: 11, 0
- Ascorbate and aldarate metabolism: 10, 0
- Caffeine metabolism: 10, 0
- Fructose and mannose metabolism: 10, 0
- Purine metabolism: 10, 0
- Pyrimidine metabolism: 9, 0
- Glycine, serine and threonine metabolism: 9, 0
- Folate biosynthesis: 7, 0
- Glycerophospholipid metabolism: 7, 0
- Lysine degradation: 7, 0
- Phenylalanine, tyrosine and tryptophan biosynthesis: 6, 0
- Tryptophan metabolism: 6, 0
- Flavonoid biosynthesis: 6, 0
- Propanoate metabolism: 5, 0
- Nicotinate and nicotinamide metabolism: 5, 0
- Lysine biosynthesis: 5, 0
- Pyruvate metabolism: 5, 0
- C5-Branched dibasic acid metabolism: 5, 0
- Pantothenate and CoA biosynthesis: 5, 0
- One carbon pool by folate: 5, 0
- beta-Alanine metabolism: 5, 0
- Butanoate metabolism: 5, 0
- Pentose phosphate pathway: 5, 0
- Phenylpropanoid biosynthesis: 4, 0
- Toluene degradation: 4, 0
- Thiamine metabolism: 4, 0
- Aminobenzoate degradation: 4, 0
- Glycolysis / Gluconeogenesis: 4, 0
- Glyoxylate and dicarboxylate metabolism: 4, 0
- Chlorocyclohexane and chlorobenzene degradation: 4, 0
- Alanine, aspartate and glutamate metabolism: 4, 0
- Ubiquinone and other terpenoid-quinone biosynthesis: 4, 0
- Sulfur metabolism: 3, 0
- Pentose and glucuronate interconversions: 3, 0
- Carotenoid biosynthesis: 3, 0
- Retinol metabolism: 3, 0
- Vitamin B6 metabolism: 3, 0
- Steroid hormone biosynthesis: 3, 0
- propene degradation: 3, 0
- Isoquinoline alkaloid biosynthesis: 2, 0
- Starch and sucrose metabolism: 2, 0
- Glutathione metabolism: 2, 0
- Phosphonate and phosphinate metabolism: 2, 0
- Butirosin and neomycin biosynthesis: 2, 0
- Terpenoid backbone biosynthesis: 2, 0
- Steroid biosynthesis: 2, 0
- Histidine metabolism: 2, 0
- Chloroalkane and chloroalkene degradation: 2, 0
- Fatty acid elongation: 2, 0
- Insect hormone biosynthesis: 2, 0
- Biosynthesis of unsaturated fatty acids: 2, 0
- Taurine and hypotaurine metabolism: 2, 0
- arachidonate metabolites biosynthesis: 2, 0
- Xylene degradation: 2, 0
- Riboflavin metabolism: 2, 0
- D-Arginine and D-ornithine metabolism: 2, 0
- Valine, leucine and isoleucine biosynthesis: 2, 0
- Primary bile acid biosynthesis: 2, 0
- Amino sugar and nucleotide sugar metabolism: 2, 0
- Porphyrin and chlorophyll metabolism: 2, 0
- Polycyclic aromatic hydrocarbon degradation: 2, 0
- superpathway of ergosterol biosynthesis I: 1, 0
- Galactose metabolism: 1, 0
- D-sorbitol biosynthesis I: 1, 0
- superpathway of purines degradation in plants: 1, 0
- L-arginine degradation XI: 1, 0
- Tropane, piperidine and pyridine alkaloid biosynthesis: 1, 0
- rosmarinic acid biosynthesis I: 1, 0
- Spodoptera littoralis pheromone biosynthesis: 1, 0
- Isoflavonoid biosynthesis: 1, 0
- L-idonate degradation: 1, 0
- oxalate biosynthesis: 1, 0
- homospermidine biosynthesis: 1, 0
- Carbon fixation in photosynthetic organisms: 1, 0
- tetrahydropteridine recycling: 1, 0
- adenosylcobalamin biosynthesis II (aerobic): 1, 0
- Carbon fixation pathways in prokaryotes: 1, 0
- D-Glutamine and D-glutamate metabolism: 1, 0
- N-methyl-Δ1-pyrrolinium cation biosynthesis: 1, 0
- manganese oxidation I: 1, 0
- Biosynthesis of 12-, 14- and 16-membered macrolides: 1, 0
- L-valine degradation I: 1, 0
- cinchona alkaloids biosynthesis: 1, 0
- L-proline biosynthesis II (from arginine): 1, 0
- sulfide oxidation III (persulfide dioxygenase): 1, 0
- Citrate cycle (TCA cycle): 1, 0
- S-methyl-5-thio-alpha-D-ribose 1-phosphate degradation II: 1, 0
- L-lysine degradation IX: 1, 0
- phytyl diphosphate biosynthesis: 1, 0
- methane oxidation to methanol I: 1, 0
- Streptomycin biosynthesis: 1, 0
- superpathway of pentose and pentitol degradation: 1, 0
- DDT degradation: 1, 0
- conversion of succinate to propanoate: 1, 0
- L-leucine degradation III: 1, 0
- glycine betaine biosynthesis IV (from glycine): 1, 0
- cyanurate degradation: 1, 0
- hydrogen oxidation II (aerobic, NAD): 1, 0
- Nitrogen metabolism: 1, 0
- L-lysine degradation VI: 1, 0
- 2'-deoxymugineic acid phytosiderophore biosynthesis: 1, 0
- D-Alanine metabolism: 1, 0
- bile acid biosynthesis, neutral pathway: 1, 0
- Methane metabolism: 1, 0

Biomass reaction ECOLI_1_Biomass: H2O [cytosol] + ATP [cytosol] + NAD [cytosol] + NADP [cytosol] + CoA [cytosol] + FAD [cytosol] + Pyridoxal phosphate [cytosol] + S-Adenosyl-L-methionine [cytosol] + Fe2+ [cytosol] + L-Glutamate [cytosol] + Heme [cytosol] + Manganese [cytosol] + Glycine [cytosol] + Zn2+ [cytosol] + L-Alanine [cytosol] + GTP [cytosol] + L-Lysine [cytosol] + L-Aspartate [cytosol] + Sulfate [cytosol] + L-Arginine [cytosol] + CTP [cytosol] + L-Glutamine [cytosol] + L-Serine [cytosol] + TPP [cytosol] + L-Methionine [cytosol] + UTP [cytosol] + Ca2+ [cytosol] + L-Tryptophan [cytosol] + L-Phenylalanine [cytosol] + L-Tyrosine [cytosol] + L-Cysteine [cytosol] + Tetrahydrofolate [cytosol] + C00115 [cytosol] + L-Leucine [cytosol] + dATP [cytosol] + L-Histidine [cytosol] + 5-10-Methylenetetrahydrofolate [cytosol] + L-Proline [cytosol] + L-Asparagine [cytosol] + Co2+ [cytosol] + L-Valine [cytosol] + L-Threonine [cytosol] + 10-Formyltetrahydrofolate [cytosol] + K+ [cytosol] + Riboflavin [cytosol] + dGTP [cytosol] + Mg [cytosol] + L-Isoleucine [cytosol] + dCTP [cytosol] + TTP [cytosol] + Siroheme [cytosol] + NH3 [cytosol] + C03543 [cytosol] + 2-Octaprenyl-6-hydroxyphenol [cytosol] + kdo2-lipid iva [extracellular space] + Molybdate [cytosol] + cu2 [cytosol] + fe3 [cytosol] + murein5px4p [periplasm] + Phosphatidylethanolamine (dihexadecanoyl, n-C16:0) [cytosol] + pe160 [periplasm] + Phosphatidylethanolamine (dihexadec-9enoyl, n-C16:1) [cytosol] + pe161 [periplasm] => ADP [cytosol] + Phosphate [cytosol] + PPi [cytosol] + H+ [cytosol]

Biomass reaction E. coli biomass objective function (iJO1366) - WT - with 53.95 GAM estimate: 0.000223 2-Demethylmenaquinol 8 [cytosol] + 2.5e-05 [2Fe-2S] iron-sulfur cluster [cytosol] + 0.000248 [4Fe-4S] iron-sulfur cluster [cytosol] + 48.7529 H2O [cytosol] + 54.12 ATP [cytosol] + 0.001787 NAD [cytosol] + 4.5e-05 NADH [cytosol] + 0.000335 NADPH [cytosol] + 0.000112 NADP [cytosol] + 0.000168 CoA [cytosol] + 0.000223 FAD [cytosol] + 0.000223 Pyridoxal phosphate [cytosol] + 0.000223 S-Adenosyl-L-methionine [cytosol] + 0.006388 Fe2+ [cytosol] + 0.000279 Acetyl-CoA [cytosol] + 0.255712 L-Glutamate [cytosol] + 0.000223 Heme [cytosol] + 0.000658 Manganese [cytosol] + 0.595297 Glycine [cytosol] + 0.000324 Zn2+ [cytosol] + 0.499149 L-Alanine [cytosol] + 0.209121 GTP [cytosol] + 0.333448 L-Lysine [cytosol] + 0.234232 L-Aspartate [cytosol] + 0.000223 GSH [cytosol] + 0.004126 Sulfate [cytosol] + 0.28742 L-Arginine [cytosol] + 0.129799 CTP [cytosol] + 0.255712 L-Glutamine [cytosol] + 0.209684 L-Serine [cytosol] + 0.000223 TPP [cytosol] + 0.149336 L-Methionine [cytosol] + 0.140101 UTP [cytosol] + 0.004952 Ca2+ [cytosol] + 0.055234 L-Tryptophan [cytosol] + 0.180021 L-Phenylalanine [cytosol] + 0.133993 L-Tyrosine [cytosol] + 3.1e-05 Malonyl-CoA [cytosol] + 9.8e-05 Succinyl-CoA [cytosol] + 0.088988 L-Cysteine [cytosol] + 0.000223 Tetrahydrofolate [cytosol] + 2e-06 btn [cytosol] + 0.437778 L-Leucine [cytosol] + 0.024805 dATP [cytosol] + 0.03327 Putrescine [cytosol] + 0.092056 L-Histidine [cytosol] + 0.000223 5-10-Methylenetetrahydrofolate [cytosol] + 0.214798 L-Proline [cytosol] + 0.234232 L-Asparagine [cytosol] + 2.4e-05 Co2+ [cytosol] + 0.154187 glycogen [cytosol] + 0.411184 L-Valine [cytosol] + 0.246506 L-Threonine [cytosol] + 0.000223 adocbl [cytosol] + 0.000223 10-Formyltetrahydrofolate [cytosol] + 0.18569 K+ [cytosol] + 0.000223 chor [cytosol] + 0.000223 Riboflavin [cytosol] + 0.025612 dGTP [cytosol] + 0.000307 ni2 [cytosol] + 0.008253 Mg [cytosol] + 0.006744 Spermidine [cytosol] + 0.000223 QH2 [cytosol] + 0.282306 L-Isoleucine [cytosol] + 0.000223 5mthf [cytosol] + 0.025612 dCTP [cytosol] + 0.024805 TTP [cytosol] + 0.004952 cl [cytosol] + 0.000223 Siroheme [cytosol] + 0.012379 NH3 [cytosol] + 5.5e-05 udcpdp [cytosol] + 0.000223 Menaquinol [cytosol] + 7e-06 Molybdate [cytosol] + 0.000116 Bis-molybdopterin guanine dinucleotide [cytosol] + 0.002944 clpn160 [periplasm] + 0.00229 clpn161 [periplasm] + 0.00118 clpn181 [periplasm] + 0.008151 colipa [extracellular space] + 0.000674 cu2 [cytosol] + 0.000223 Enterochelin [cytosol] + 0.007428 fe3 [cytosol] + 0.000223 Heme O C49H56FeN4O5 [cytosol] + 3e-06 Lipoate (protein bound) [cytosol] + 7e-06 Molybdopterin cytosine dinucleotide [cytosol] + 7e-06 Molybdopterin guanine dinucleotide [cytosol] + 0.001345 murein3p3p [periplasm] + 0.000605 murein3px4p [periplasm] + 0.005381 murein4p4p [periplasm] + 0.005448 murein4px4p [periplasm] + 0.000673 murein4px4px4p [periplasm] + 0.012366 Phosphatidylethanolamine (dihexadecanoyl, n-C16:0) [cytosol] + 0.031798 pe160 [periplasm] + 0.009618 Phosphatidylethanolamine (dihexadec-9enoyl, n-C16:1) [cytosol] + 0.024732 pe161 [periplasm] + 0.004957 Phosphatidylethanolamine (dioctadec-11-enoyl, n-C18:1) [cytosol] + 0.012747 pe181 [periplasm] + 0.005707 Phosphatidylglycerol (dihexadecanoyl, n-C16:0) [cytosol] + 0.004892 pg160 [periplasm] + 0.004439 Phosphatidylglycerol (dihexadec-9-enoyl, n-C16:1) [cytosol] + 0.003805 pg161 [periplasm] + 0.002288 Phosphatidylglycerol (dioctadec-11-enoyl, n-C18:1) [cytosol] + 0.001961 pg181 [periplasm] => 53.95 ADP [cytosol] + 53.9459 Phosphate [cytosol] + 0.749831 PPi [cytosol] + 53.95 H+ [cytosol]